adipate degradation in an organism or community that the file does not name
Subsystem of L_lactis_NZ9000 (DriesClose/Validation-PaRMMoSaHN), a genome-scale metabolic model of an organism or community that the file does not name. It holds 4 reactions and 2 genes.

1. Succinate:CoA ligase (ADP-forming) (rxn00285_c0), EC 6.2.1.5
   ATP + CoA + Succinate ⇌ Phosphate + ADP + Succinyl-CoA  (cytosol)

2. Succinyl-CoA:acetyl-CoA C-acyltransferase (rxn00598_c0), EC 2.3.1.9, 2.3.1.16
   CoA + 3-Oxoadipyl-CoA → Acetyl-CoA + Succinyl-CoA  (cytosol)
   Genes: KDHFCO_04870

3. Itaconate:CoA ligase (ADP-forming) (rxn01731_c0), EC 6.2.1.5
   H+ + ATP + CoA + Itaconate ⇌ Phosphate + ADP + Itaconyl-CoA  (cytosol)

4. 3-Hydroxy-2-methylpropanoate:NAD+ oxidoreductase (rxn15510_c0), EC 1.1.1.31
   NAD + (2R)-3-hydroxy-2-methylpropanoate ⇌ H+ + NADH + (2S)-2-methyl-3-oxopropanoate  (cytosol)
   Genes: KDHFCO_12975

Genes: KDHFCO_04870, KDHFCO_12975